Pyruvate metabolism in an organism or community that the file does not name
Subsystem of GCF_001424045 (apachecolab/GEM-Generation-Pipeline), a genome-scale metabolic model of an organism or community that the file does not name. It holds 13 reactions and 16 genes.
The model file names no subsystems; reactions are grouped by the subsystem or pathway that their identifiers have in BiGG, VMH, KEGG or MetaCyc, so a group may be only a fragment of its pathway.

1. AADb
   Acetate + ATP ⇌ Acetyl-adenylate + Diphosphate  (cytosol)
   Genes: WP_062593584.1 or WP_062595654.1

2. AADa
   Acetyl-adenylate + Coenzyme A ⇌ Acetyl-CoA + AMP  (cytosol)
   Genes: WP_062593584.1 or WP_062595654.1

3. Phosphotransacetylase (PTAr), EC 2.3.1.8
   Acetyl-CoA + Phosphate ⇌ Acetyl phosphate + Coenzyme A  (cytosol)
   Genes: WP_062592898.1

4. Acetyl-CoA synthetase (ACS), EC 6.2.1.1
   Acetate + ATP + Coenzyme A → Acetyl-CoA + AMP + Diphosphate  (cytosol)
   Genes: WP_062593584.1 or WP_062595050.1 or WP_062595654.1 or WP_082477005.1

5. Alcohol dehydrogenase (L-lactaldehyde) (ALCD22_L), EC 1.1.1.21, 1.1.1.6, 1.1.1.78
   L-Lactaldehyde + Nicotinamide adenine dinucleotide ⇌ H+ + Methylglyoxal + Nicotinamide adenine dinucleotide - reduced  (cytosol)
   Genes: WP_062596559.1 or WP_062596871.1 or WP_062596879.1

6. Aldose reductase (acetol) (ALR3)
   Acetol cytosol + H+ + Nicotinamide adenine dinucleotide phosphate - reduced → (S)-Propane-1,2-diol + Nicotinamide adenine dinucleotide phosphate  (cytosol)
   Genes: WP_210168563.1

7. (S)-Malate:(acceptor) oxidoreductase (DMALRED), EC 1.1.5.4
   Flavin adenine dinucleotide oxidized + L-Malate → Flavin adenine dinucleotide reduced + Oxaloacetate  (cytosol)
   Genes: WP_062592001.1

8. Oxaloacetate decarboxylase (OAADC), EC 1.1.1.38, 1.1.1.40, 4.1.1.3
   H+ + Oxaloacetate → CO2 + Pyruvate  (cytosol)
   Genes: WP_062595901.1

9. D-lactate dehydrogenase (LDH_D), EC 1.1.1.28
   D-Lactate + Nicotinamide adenine dinucleotide ⇌ H+ + Nicotinamide adenine dinucleotide - reduced + Pyruvate  (cytosol)
   Genes: WP_062592522.1 or WP_062594059.1

10. D-Lactaldehyde NAD+ oxidoreductase (glutathione-formylating) (LALDO)
   Reduced glutathione + D-Lactaldehyde + Nicotinamide adenine dinucleotide ⇌ H+ + (R)-S-Lactoylglutathione + Nicotinamide adenine dinucleotide - reduced  (cytosol)
   Genes: WP_062596559.1

11. L LACD (L_LACD)
   2 Ferricytochrome c C42H52FeN8O6S2 + L-Lactate → 2 Ferrocytochrome c C42H53FeN8O6S2 + Pyruvate  (cytosol)

12. Alcohol dehydrogenase  reverse rxn  acetaldehyde   ethanol (ALCD2ir), EC 1.1.1.1, 1.1.1.71
   Acetaldehyde + H+ + Nicotinamide adenine dinucleotide - reduced ⇌ Ethanol + Nicotinamide adenine dinucleotide  (cytosol)
   Genes: WP_062592411.1 or WP_062595701.1 or WP_062596559.1 or WP_062596871.1

13. Alcohol dehydrogenase (ethanol) (ALCD2x), EC 1.1.1.1, 1.1.1.71
   Ethanol + Nicotinamide adenine dinucleotide ⇌ Acetaldehyde + H+ + Nicotinamide adenine dinucleotide - reduced  (cytosol)
   Genes: WP_062592411.1 or WP_062592595.1 or WP_062596559.1 or WP_062596871.1

Genes: WP_062593584.1, WP_062595654.1, WP_062595050.1, WP_082477005.1, WP_062596559.1, WP_062596871.1, WP_062596879.1, WP_062592411.1, WP_062595701.1, WP_062592595.1, WP_210168563.1, WP_062592001.1, WP_062592522.1, WP_062594059.1, WP_062595901.1, WP_062592898.1